One subsystem of bin31.mdl (vicru93/Community-scale-metabolic-modelling-in-AD), a genome-scale metabolic model of an organism or community that the file does not name: 14 reactions and 9 genes.
The model file names no subsystems; reactions are grouped by the subsystem or pathway that their identifiers have in BiGG, VMH, KEGG or MetaCyc, so a group may be only a fragment of its pathway.

reaction | equation | compartment | EC | gene rule | PMID
ADNt2r | H+ [extracellular space] + Adenosine [extracellular space] <-> H+ [cytosol] + Adenosine [cytosol] | several | - | bin31_SPAdes_re-assembly_contigs.fa_assembly.RAST.CDS.504 and bin31_SPAdes_re-assembly_contigs.fa_assembly.RAST.CDS.504_mRNA | -
Transport of thymidine, extracellular | H+ [extracellular space] + Thymidine [extracellular space] <-> H+ [cytosol] + Thymidine [cytosol] | several | - | bin31_SPAdes_re-assembly_contigs.fa_assembly.RAST.CDS.504 and bin31_SPAdes_re-assembly_contigs.fa_assembly.RAST.CDS.504_mRNA | -
Transport of deoxycytidine, extracellular | H+ [extracellular space] + Deoxycytidine [extracellular space] <-> H+ [cytosol] + Deoxycytidine [cytosol] | several | - | bin31_SPAdes_re-assembly_contigs.fa_assembly.RAST.CDS.504 and bin31_SPAdes_re-assembly_contigs.fa_assembly.RAST.CDS.504_mRNA | -
D-xylose transport in via proton symport | H+ [extracellular space] + Xylose [extracellular space] <-> H+ [cytosol] + Xylose [cytosol] | several | - | bin31_SPAdes_re-assembly_contigs.fa_assembly.RAST.CDS.2006_mRNA and bin31_SPAdes_re-assembly_contigs.fa_assembly.RAST.CDS.2006 | -
D-glucuronate transport via proton symport, reversible | H+ [extracellular space] + Glucuronate [extracellular space] <-> H+ [cytosol] + Glucuronate [cytosol] | several | 2.A.1.14.- | bin31_SPAdes_re-assembly_contigs.fa_assembly.RAST.CDS.1332 and bin31_SPAdes_re-assembly_contigs.fa_assembly.RAST.CDS.1332_mRNA | -
D-galacturonate transport via proton symport, reversible | H+ [extracellular space] + D-Galacturonate [extracellular space] <-> H+ [cytosol] + D-Galacturonate [cytosol] | several | 2.A.1.14.- | bin31_SPAdes_re-assembly_contigs.fa_assembly.RAST.CDS.1332 and bin31_SPAdes_re-assembly_contigs.fa_assembly.RAST.CDS.1332_mRNA | -
Butyrate transport via proton symport, reversible | H+ [extracellular space] + Butyrate [extracellular space] <-> H+ [cytosol] + Butyrate [cytosol] | several | - | bin31_SPAdes_re-assembly_contigs.fa_assembly.RAST.CDS.605_mRNA and bin31_SPAdes_re-assembly_contigs.fa_assembly.RAST.CDS.605 | -
Adenosylcobalamin transport via ABC system (periplasm) | H2O [cytosol] + ATP [cytosol] + Calomide [extracellular space] -> ADP [cytosol] + Phosphate [cytosol] + H+ [cytosol] + Calomide [cytosol] | several | 3.6.3.33 | bin31_SPAdes_re-assembly_contigs.fa_assembly.RAST.CDS.1736 | -
deoxyuridine transport in via proton symport (periplasm) | H+ [extracellular space] + Deoxyuridine [extracellular space] <-> H+ [cytosol] + Deoxyuridine [cytosol] | several | - | bin31_SPAdes_re-assembly_contigs.fa_assembly.RAST.CDS.504 and bin31_SPAdes_re-assembly_contigs.fa_assembly.RAST.CDS.504_mRNA | -
deoxyguanosine transport in via proton symport (periplasm) | H+ [extracellular space] + Deoxyguanosine [extracellular space] <-> H+ [cytosol] + Deoxyguanosine [cytosol] | several | - | bin31_SPAdes_re-assembly_contigs.fa_assembly.RAST.CDS.504 and bin31_SPAdes_re-assembly_contigs.fa_assembly.RAST.CDS.504_mRNA | -
pyruvate reversible transport via proton symport | Pyruvate [extracellular space] + H+ [extracellular space] <-> Pyruvate [cytosol] + H+ [cytosol] | several | - | - | -
acetate reversible transport via proton symport | Acetate [extracellular space] + H+ [extracellular space] <-> Acetate [cytosol] + H+ [cytosol] | several | 2.A.1.13.- | - | -
CO2 transporter via diffusion | CO2 [extracellular space] <-> CO2 [cytosol] | several | - | - | -
manganese transport in via proton symport | Mn2+ [extracellular space] + H+ [extracellular space] -> Mn2+ [cytosol] + H+ [cytosol] | several | 2.A.55.-.- | - | -

Genes: bin31_SPAdes_re-assembly_contigs.fa_assembly.RAST.CDS.504, bin31_SPAdes_re-assembly_contigs.fa_assembly.RAST.CDS.504_mRNA, bin31_SPAdes_re-assembly_contigs.fa_assembly.RAST.CDS.2006_mRNA, bin31_SPAdes_re-assembly_contigs.fa_assembly.RAST.CDS.2006, bin31_SPAdes_re-assembly_contigs.fa_assembly.RAST.CDS.1332, bin31_SPAdes_re-assembly_contigs.fa_assembly.RAST.CDS.1332_mRNA, bin31_SPAdes_re-assembly_contigs.fa_assembly.RAST.CDS.605_mRNA, bin31_SPAdes_re-assembly_contigs.fa_assembly.RAST.CDS.605, bin31_SPAdes_re-assembly_contigs.fa_assembly.RAST.CDS.1736

Subsystem: Transport, Inner Membrane